# Cardiolipin Biosynthesis CL(18:1(9Z)/22:5(4Z,7Z,10Z,13Z,16Z)/16:0/18:4(6Z,9Z,12Z,15Z)) (SMP0215931, PW217624)

Organism: Homo sapiens
Category: Metabolite Pathway / Metabolic

## Description
Cardiolipin (CL) is an important component of the inner mitochondrial membrane where it constitutes about 20% of the total lipid composition. It is essential for the optimal function of numerous enzymes that are involved in mitochondrial energy metabolism (Wikipedia). Cardiolipin biosynthesis occurs mainly in the mitochondria, but there also exists an alternative synthesis route for CDP-diacylglycerol that takes place in the endoplasmic reticulum. This second route may supplement this pathway. All membrane-localized enzymes are coloured dark green in the image. First, dihydroxyacetone phosphate (or glycerone phosphate) from glycolysis is used by the cytosolic enzyme glycerol-3-phosphate dehydrogenase [NAD(+)] to synthesize sn-glycerol 3-phosphate. Second, the mitochondrial outer membrane enzyme glycerol-3-phosphate acyltransferase esterifies an acyl-group to the sn-1 position of sn-glycerol 3-phosphate to form 1-acyl-sn-glycerol 3-phosphate (lysophosphatidic acid or LPA). Third, the enzyme 1-acyl-sn-glycerol-3-phosphate acyltransferase converts LPA into phosphatidic acid (PA or 1,2-diacyl-sn-glycerol 3-phosphate) by esterifying an acyl-group to the sn-2 position of the glycerol backbone. PA is then transferred to the inner mitochondrial membrane to continue cardiolipin synthesis. Fourth, magnesium-dependent phosphatidate cytidylyltransferase catalyzes the conversion of PA into CDP-diacylglycerol. Fifth, CDP-diacylglycerol--glycerol-3-phosphate 3-phosphatidyltransferase synthesizes phosphatidylglycerophosphate (PGP). Sixth, phosphatidylglycerophosphatase and protein-tyrosine phosphatase dephosphorylates PGP to form phosphatidylglycerol (PG). Last, cardiolipin synthase catalyzes the synthesis of cardiolipin by transferring a phosphatidyl group from a second CDP-diacylglycerol to PG. It requires a divalent metal cation cofactor.

## Reactions among these elements
1. Dihydroxyacetone phosphate + NADH => Glycerol 3-phosphate + NAD; catalyst: Glycerol-3-phosphate dehydrogenase [NAD(+)], cytoplasmic (GPD1)
2. Oleoyl-CoA + Glycerol 3-phosphate => Coenzyme A + LysoPA(18:1(9Z)/0:0); catalyst: Glycerol-3-phosphate acyltransferase (GPAM), glycerol-3-phosphate acyltransferase
3. LysoPA(18:1(9Z)/0:0) + Osbondoyl-CoA => PA(18:1(9Z)/22:5(4Z,7Z,10Z,13Z,16Z)) + Coenzyme A; catalyst: 1-Acyl-sn-glycerol-3-phosphate acyltransferase epsilon (AGPAT5)
4. Cytidine triphosphate + PA(18:1(9Z)/22:5(4Z,7Z,10Z,13Z,16Z)) => Pyrophosphate + CDP-DG(18:1(9Z)/22:5(4Z,7Z,10Z,13Z,16Z)); catalyst: Phosphatidate cytidylyltransferase 2 (CDS2)
5. CDP-DG(18:1(9Z)/22:5(4Z,7Z,10Z,13Z,16Z)) + Glycerol 3-phosphate => PGP(18:1(9Z)/22:5(4Z,7Z,10Z,13Z,16Z)) + Cytidine monophosphate; catalyst: CDP-diacylglycerol--glycerol-3-phosphate 3-phosphatidyltransferase, mitochondrial (PGS1)

## Proteins
Glycerol-3-phosphate dehydrogenase [NAD(+)], cytoplasmic (GPD1, P21695); 1-Acyl-sn-glycerol-3-phosphate acyltransferase epsilon (AGPAT5, Q9NUQ2); Phosphatidate cytidylyltransferase 2 (CDS2, O95674); CDP-diacylglycerol--glycerol-3-phosphate 3-phosphatidyltransferase, mitochondrial (PGS1, Q32NB8); Phosphatidylglycerophosphatase and protein-tyrosine phosphatase 1 (PTPMT1, Q8WUK0); Cardiolipin synthase (CRLS1, Q9UJA2); Glycerol-3-phosphate acyltransferase

## Genes in the diagram
GPAM

## Metabolites
CDP-DG(18:1(9Z)/22:5(4Z,7Z,10Z,13Z,16Z)); Coenzyme A; Cytidine monophosphate; Cytidine triphosphate; Dihydroxyacetone phosphate; Glycerol 3-phosphate; Hydrogen Ion; LysoPA(18:1(9Z)/0:0); NAD; NADH; Oleoyl-CoA; Osbondoyl-CoA; PA(18:1(9Z)/22:5(4Z,7Z,10Z,13Z,16Z)); PG(16:0/16:0); PGP(18:1(9Z)/22:5(4Z,7Z,10Z,13Z,16Z)); Phosphate; Pyrophosphate; Water

## References
PMID 16678169, PMID 21173190, PMID 22409430, PMID 18238778, PMID 16460752, PMID 24549054, PMID 7772607, PMID 14702039, PMID 17974005